One subsystem of AGORA2 Pseudomonas putida SJTE 1, a genome-scale metabolic model of Pseudomonas putida SJTE 1, version 2.01: 48 reactions and 43 genes.
Reactions are grouped by the subsystem they have in other AGORA2 strains.

1. (S)-2-methylbutanoyl-CoA:enzyme N6-(dihydrolipoyl)lysine S-(2-methylbutanoyl)transferase, EC 2.3.1.168
   2-methylbutanoyl-CoA(4-) + dihydrolipoamide <-> S-(2-Methylbutanoyl)-dihydrolipoamide + CoA  (cytoplasm)
   Genes: A210_RS07250

2. 3-methylbutanoyl-CoA:enzyme N6-(dihydrolipoyl)lysine, EC 2.3.1.168
   dihydrolipoamide + Isovaleryl-CoA <-> S-(2-Methylbutanoyl)-dihydrolipoamide + CoA  (cytoplasm)
   Genes: A210_RS07250

3. LPAMMBT2, EC 1.2.4.4
   2-Methyl-1-hydroxybutyl-TPP + lipoamide <-> S-(2-Methylbutanoyl)-dihydrolipoamide + Thiamine diphosphate  (cytoplasm)
   Genes: A210_RS07260 and A210_RS07255

4. Branched-chain alpha-keto acid dehydrogenase, E1 component, beta subunit (EC 1.2.4.4)
   3-methyl-2-oxobutanoate + H+ + Thiamine diphosphate -> 2-Methyl-1-hydroxypropyl-TPP + CO2  (cytoplasm)
   Genes: A210_RS07255 and A210_RS07260

5. LPAMMPT, EC 1.2.4.4
   2-Methyl-1-hydroxypropyl-TPP + lipoamide <-> S-(2-Methylpropanoyl)-dihydrolipoamide + Thiamine diphosphate  (cytoplasm)
   Genes: A210_RS07260 and A210_RS07255

6. 2-methylpropanoyl-coa[c]:enzyme N6-(dihydrolipoyl)lysine, EC 2.3.1.168
   dihydrolipoamide + isobutyryl-CoA(4-) <-> S-(2-Methylpropanoyl)-dihydrolipoamide + CoA  (cytoplasm)
   Genes: A210_RS07250

7. 3 methyl 2 oxopentanoate decarboxylase, EC 1.2.4.4
   3-methyl-2-oxopentanoate + H+ + Thiamine diphosphate -> 2-Methyl-1-hydroxybutyl-TPP + CO2  (cytoplasm)
   Genes: A210_RS07255 and A210_RS07260

8. 4-methyl-2-oxopentanoate decarboxylase, EC 1.2.4.4
   4-methyl-2-oxopentanoate + H+ + Thiamine diphosphate -> 3-Methyl-1-hydroxybutyl-TPP + CO2  (cytoplasm)
   Genes: A210_RS07255 and A210_RS07260

9. LPAMMBT, EC 1.2.4.4
   3-Methyl-1-hydroxybutyl-TPP + lipoamide <-> S-(3-Methylbutanoyl)-dihydrolipoamide + Thiamine diphosphate  (cytoplasm)
   Genes: A210_RS07255 and A210_RS07260

10. (S)-2-Aceto-2-hydroxybutanoate pyruvate-lyase (carboxylating), EC 2.2.1.6
   2-Oxobutanoate + Hydroxy ethyl Thiamin diphosphate <-> (S)-2-Aceto-2-hydroxybutanoate + Thiamine diphosphate  (cytoplasm)
   Genes: 1193499.3.2006_7.peg or 1193499.3.2007_6.peg

11. (S)-2-Aceto-2-hydroxybutanoate isomerase, EC 1.1.1.86, 5.4.99.3
   (S)-2-Aceto-2-hydroxybutanoate <-> (R)-3-Hydroxy-3-methyl-2-oxopentanoate  (cytoplasm)
   Genes: A210_RS23035

12. (R)-2,3-Dihydroxy-3-methylpentanoate:NADP+ oxidoreductase, EC 1.1.1.86
   (R)-2,3-Dihydroxy-3-methylpentanoate + NADP+ <-> (R)-3-Hydroxy-3-methyl-2-oxopentanoate + H+ + NADPH  (cytoplasm)
   Genes: A210_RS23035

13. ketol-acid reductoisomerase (2-Acetolactate), EC 1.1.1.86
   (S)-2-Aceto-2-hydroxybutanoate + H+ + NADPH <-> (R)-2,3-Dihydroxy-3-methylpentanoate + NADP+  (cytoplasm)
   Genes: 1193499.3.2005.peg

14. Dihydroxy-acid dehydratase (2,3-dihydroxy-3-methylpentanoate), EC 4.2.1.9
   (R)-2,3-Dihydroxy-3-methylpentanoate -> 3-methyl-2-oxopentanoate + H2O  (cytoplasm)
   Genes: 1193499.3.2504.peg

15. Isoleucine Transaminase, EC 2.6.1.42
   2-Oxoglutarate + L-isoleucine <-> 3-methyl-2-oxopentanoate + L-glutamate  (cytoplasm)
   Genes: 1193499.3.4684_18.peg

16. Leucine Transaminase, EC 2.6.1.42, 2.6.1.6, 2.6.1.67
   2-Oxoglutarate + L-leucine <-> 4-methyl-2-oxopentanoate + L-glutamate  (cytoplasm)
   Genes: 1193499.3.4684_18.peg

17. 2-oxoisovalerate dehydrogenase (acylating; 4-methyl-2-oxopentaoate), EC 1.2.1.25
   4-methyl-2-oxopentanoate + CoA + NAD+ <-> CO2 + Isovaleryl-CoA + NADH  (cytoplasm)

18. 3-Methylbutanoyl-CoA:(acceptor) 2,3-oxidoreductase, EC 1.3.8.4
   FAD + Isovaleryl-CoA <-> 3-methylbut-2-enoyl-CoA(4-) + FADH2  (cytoplasm)
   Genes: A210_RS08910

19. Methylcrotonyl-CoA carboxylase, EC 6.4.1.4
   3-methylbut-2-enoyl-CoA(4-) + ATP + Bicarbonate <-> trans-3-methylglutaconyl-CoA(5-) + ADP + H+ + phosphate  (cytoplasm)
   Genes: A210_RS08895 or (A210_RS08905 and unknown gene)

20. (S)-3-Hydroxy-3-methylglutaryl-CoA hydro-lyase, EC 4.2.1.18
   Hydroxymethylglutaryl-CoA <-> trans-3-methylglutaconyl-CoA(5-) + H2O  (cytoplasm)
   Genes: A210_RS08900

21. Valine Transaminase, EC 2.6.1.42, 2.6.1.6
   2-Oxoglutarate + L-valine <-> 3-methyl-2-oxobutanoate + L-glutamate  (cytoplasm)
   Genes: 1193499.3.4684_18.peg

22. 3-methyl-2-oxobutanoate synthase, EC 2.3.3.13, 4.1.3.12
   3-Carboxy-3-hydroxy-4-methylpentanoate + CoA + H+ <-> 3-methyl-2-oxobutanoate + Acetyl-CoA + H2O  (cytoplasm)
   Genes: 1193499.3.3501.peg

23. Valine dehydrogenase (NAD+), EC 1.4.1.23
   H2O + NAD+ + L-valine <-> 3-methyl-2-oxobutanoate + H+ + NADH + Ammonium  (cytoplasm)
   Genes: 1193499.3.1940.peg

24. Valine-pyruvate aminotransferase, reversible, EC 2.6.1.66
   Pyruvate + L-valine <-> 3-methyl-2-oxobutanoate + L-alanine  (cytoplasm)
   Genes: 1193499.3.2020.peg

25. pyruvatethiamin diphosphate acetaldehydetransferase, EC 2.2.1.6
   H+ + Pyruvate + Thiamine diphosphate -> CO2 + Hydroxy ethyl Thiamin diphosphate  (cytoplasm)
   Genes: (A210_RS23045 and A210_RS23040) or A210_RS01545

26. 2-Acetolactate pyruvate-lyase (carboxylating), EC 2.2.1.6
   (S)-2-Acetolactate + Thiamine diphosphate <-> Hydroxy ethyl Thiamin diphosphate + Pyruvate  (cytoplasm)
   Genes: 1193499.3.2006_7.peg or 1193499.3.2007_6.peg

27. Lipoamide synthase, EC 1.2.4.1
   S-Acetyldihydrolipoamide + Thiamine diphosphate -> Hydroxy ethyl Thiamin diphosphate + lipoamide  (cytoplasm)
   Genes: A210_RS01545

28. (S)-2-methylbutanoyl-coa[c]:acceptor 2,3-oxidoreductase, EC 1.3.8.1, 1.3.8.7, 1.3.99.12
   2-methylbutanoyl-CoA(4-) + FAD <-> 2-methylcrotonoyl-CoA(4-) + FADH2  (cytoplasm)
   Genes: A210_RS14095 or A210_RS18260

29. 3-hydroxyisobutyryl-CoA hydrolase, EC 3.1.2.4
   (S)-3-Hydroxyisobutyryl-CoA + H2O -> 3-hydroxy-2-methylpropanoate + CoA + H+  (cytoplasm)
   Genes: A210_RS14965

30. 3 hydroxyisobutyrate dehydrogenase, EC 1.1.1.31
   3-hydroxy-2-methylpropanoate + NAD+ -> 2-methyl-3-oxopropanoate + H+ + NADH  (cytoplasm)
   Genes: A210_RS22950 or A210_RS05700 or A210_RS18650 or A210_RS19080 or A210_RS01350

31. methylmalonate-semialdehyde dehydrogenase, EC 1.2.1.27
   2-methyl-3-oxopropanoate + CoA + NAD+ -> CO2 + NADH + Propanoyl-CoA  (cytoplasm)
   Genes: A210_RS02900 or A210_RS22955

32. (S)-2-methylbutanoyl-CoA:oxygen 2,3-oxidoreductase, EC 1.3.8.1
   2 2-methylbutanoyl-CoA(4-) + O2 -> 2 2-methylcrotonoyl-CoA(4-) + 2 H2O  (cytoplasm)
   Genes: A210_RS10590 or A210_RS18250 or A210_RS10875 or A210_RS19125 or A210_RS14970 or A210_RS19750

33. acyl-CoA dehydrogenase (Isobutiryl-CoA), EC 1.3.8.1
   2 isobutyryl-CoA(4-) + O2 -> 2 2-Methylprop-2-enoyl-CoA + 2 H2O  (cytoplasm)
   Genes: A210_RS10875 or A210_RS19125 or A210_RS14970 or A210_RS19750 or A210_RS10590 or A210_RS18250

34. 2-Methylpropanoyl-coa[c]:(acceptor) 2,3-oxidoreductase, EC 1.3.8.1, 1.3.8.7, 1.3.99.12
   FAD + isobutyryl-CoA(4-) <-> 2-Methylprop-2-enoyl-CoA + FADH2  (cytoplasm)
   Genes: A210_RS14095 or A210_RS18260

35. dihydroxy-acid dehydratase (2,3-dihydroxy-3-methylbutanoate), EC 4.2.1.9
   (R)-2,3-Dihydroxy-3-methylbutanoate -> 3-methyl-2-oxobutanoate + H2O  (cytoplasm)
   Genes: 1193499.3.2504.peg

36. (2R,3S)-3-methylmalate:NAD+ oxidoreductase
   D-erythro-3-Methylmalate + NAD+ -> 2-Oxobutanoate + CO2 + NADH  (cytoplasm)
   Genes: 1193499.3.1088.peg

37. 3-isopropylmalate dehydrogenase (EC 1.1.1.85)
   3-Carboxy-2-hydroxy-4-methylpentanoate + NAD+ <-> 3-Carboxy-4-methyl-2-oxopentanoate + H+ + NADH  (cytoplasm)
   Genes: 1193499.3.1088.peg

38. 2-Oxo-4-methyl-3-carboxypentanoate decarboxylation, EC 1.1.1.85
   3-Carboxy-4-methyl-2-oxopentanoate + H+ -> 4-methyl-2-oxopentanoate + CO2  (cytoplasm)

39. 3-isopropylmalate dehydratase, EC 4.2.1.33
   3-Carboxy-2-hydroxy-4-methylpentanoate <-> 2-Isopropylmaleate + H2O  (cytoplasm)
   Genes: 1193499.3.1090_16.peg or 1193499.3.1091_15.peg

40. 2-isopropylmalate hydratase, EC 4.2.1.33
   2-Isopropylmaleate + H2O <-> 3-Carboxy-3-hydroxy-4-methylpentanoate  (cytoplasm)
   Genes: 1193499.3.1090_16.peg or 1193499.3.1091_15.peg

41. ketol-acid reductoisomerase (2,3-dihydroxy-3-methylbutanoate), EC 1.1.1.86
   (R)-2,3-Dihydroxy-3-methylbutanoate + NADP+ <-> (S)-2-Acetolactate + H+ + NADPH  (cytoplasm)
   Genes: 1193499.3.2005.peg

42. (S)-2-Acetolactate isomerase, EC 5.4.99.3, 1.1.1.86
   (S)-2-Acetolactate <-> 2-Oxo-3-hydroxyisovalerate  (cytoplasm)
   Genes: 1193499.3.2005.peg

43. ketol-acid reductoisomerase (2,3-dihydroxy-3-methylbutanoate), EC 1.1.1.86
   (R)-2,3-Dihydroxy-3-methylbutanoate + NADP+ <-> 2-Oxo-3-hydroxyisovalerate + H+ + NADPH  (cytoplasm)
   Genes: 1193499.3.2005.peg

44. L-leucine:NAD+ oxidoreductase(deaminating) irreversible
   H2O + L-leucine + NAD+ -> 4-methyl-2-oxopentanoate + H+ + NADH + Ammonium  (cytoplasm)
   Genes: 1193499.3.1940.peg

45. ile-L[c]:nad[c]+ oxidoreductase(deaminating) irreversible
   H2O + L-isoleucine + NAD+ -> 3-methyl-2-oxopentanoate + H+ + NADH + Ammonium  (cytoplasm)
   Genes: 1193499.3.1940.peg

46. 2-Methylacetyl-CoA thiolase, EC 2.3.1.16
   2-methylacetoacetyl-CoA(4-) + CoA -> Acetyl-CoA + Propanoyl-CoA  (cytoplasm)
   Genes: A210_RS18645 or A210_RS10445 or A210_RS18255 or A210_RS02825 or A210_RS19060

47. methylmalonate-semialdehyde dehydrogenase (malonic semialdehyde), EC 1.2.1.27
   CoA + 3-oxopropanoate + NAD+ -> Acetyl-CoA + CO2 + NADH  (cytoplasm)
   Genes: A210_RS22955 or A210_RS02900

48. 3-oxoacid CoA-transferase (Succinyl-CoA: acetoacetate), EC 2.8.3.5
   Acetoacetate + Succinyl-CoA -> Acetoacetyl-CoA + Succinate  (cytoplasm)

Genes: A210_RS23035, A210_RS07250, A210_RS14095, A210_RS18260, A210_RS14965, A210_RS07255, A210_RS07260, 1193499.3.3501.peg, 1193499.3.2006_7.peg, 1193499.3.2007_6.peg, A210_RS23045, A210_RS23040, A210_RS01545, A210_RS10590, A210_RS18250, A210_RS10875, A210_RS19125, A210_RS14970, A210_RS19750, A210_RS08910, 1193499.3.2005.peg, 1193499.3.2504.peg, A210_RS22950, A210_RS05700, A210_RS18650, A210_RS19080, A210_RS01350, 1193499.3.4684_18.peg, 1193499.3.1088.peg, 1193499.3.1090_16.peg, 1193499.3.1091_15.peg, 1193499.3.1940.peg, A210_RS18645, A210_RS10445, A210_RS18255, A210_RS02825, A210_RS19060, A210_RS08895, A210_RS08905, A210_RS08900, A210_RS02900, A210_RS22955, 1193499.3.2020.peg

Subsystem: Valine, leucine, and isoleucine metabolism